One subsystem of Lactobacillus reuteri strain 482_46 (Tjmoutinho/Lactobacillus), a genome-scale metabolic model of Limosilactobacillus reuteri: 9 reactions and 8 genes.
The model file names no subsystems; reactions are grouped by the subsystem or pathway that their identifiers have in BiGG, VMH, KEGG or MetaCyc, so a group may be only a fragment of its pathway.

reaction | equation | compartment | EC | gene rule | PMID
ATP:(R)-mevalonate 5-phosphotransferase | ATP + Mevalonic acid <-> ADP + H+ + 5-phosphomevalonate | cytosol | 2.7.1.36 | 1598_._175_._peg_._655 or 1598_._175_._peg_._648 | -
ATP:(R)-5-phosphomevalonate phosphotransferase | ATP + H+ + 5-phosphomevalonate <-> ADP + 5-diphosphomevalonate | cytosol | 2.7.4.2 | 1598_._175_._peg_._653 | -
ATP:(R)-5-diphosphomevalonate carboxy-lyase (adding ATP; isopentenyl-diphosphate-forming) | ATP + 5-diphosphomevalonate -> ADP + Phosphate + CO2 + Isopentenyldiphosphate | cytosol | 4.1.1.33 | 1598_._175_._peg_._654 | -
Isopentenyl-diphosphate delta3-delta2-isomerase | Isopentenyldiphosphate <-> DMAPP | cytosol | 5.3.3.2 | 1598_._175_._peg_._652 | -
Dimethylallyl-diphosphate:isopentenyl-diphosphate | Isopentenyldiphosphate + DMAPP -> PPi + H+ + Geranyldiphosphate | cytosol | 2.5.1.1 | 1598_._175_._peg_._1703 | -
Geranyl-diphosphate:isopentenyl-diphosphate geranyltrans-transferase | Isopentenyldiphosphate + Geranyldiphosphate -> PPi + H+ + Farnesyldiphosphate | cytosol | 2.5.1.10 | 1598_._175_._peg_._1703 or 1598_._175_._peg_._1703 | -
Undecaprenyl diphosphate synthase | 8 Isopentenyldiphosphate + Farnesyldiphosphate <-> 8 PPi + 8 H+ + Bactoprenyl diphosphate | cytosol | 2.5.1.31 | 1598_._175_._peg_._1668 | -
(2E,6E)-farnesyl-diphosphate:isopentenyl-diphosphate farnesyltranstransferase (adding 3 isopentenyl units) | 3 Isopentenyldiphosphate + Farnesyldiphosphate -> 3 PPi + 3 H+ + all-trans-Hexaprenyl diphosphate | cytosol | 2.5.1.83 | - | -
(R)-Mevalonate:NAD+ oxidoreductase (CoA-acetylating) | 2 NAD + CoA + Mevalonic acid <-> 2 NADH + 2 H+ + HMG-CoA | cytosol | 1.1.1.88 | 1598_._175_._peg_._330 | -

Subsystem: Terpenoid backbone biosynthesis